1338.85 (emmamglass/Bacterial_Pathogens_GENRE_Database): Arginine and proline metabolism
Organism: Streptococcus intermedius
14 reactions and 16 genes.
The model file names no subsystems; reactions are grouped by the subsystem or pathway that their identifiers have in BiGG, VMH, KEGG or MetaCyc, so a group may be only a fragment of its pathway.
The model names genes by KEGG entries, such as sib:SIR_1137. These are probably homologs, not this organism's own genes.

1. ARGININE-DEIMINASE-RXN (rxn33448_c), EC 3.5.3.6
   L-Arginine + H2O -> Citrulline + NH3  (cytosol)
   Genes: sib:SIR_1137

2. Amino-Acid N-Acetyltransferase (rxn33610_c), EC 2.3.1.1
   L-Glutamate + Acetyl-CoA -> N-Acetyl-L-glutamate + CoA + H+  (cytosol)
   Genes: amq:AMETH_0933 or siu:SII_0139

3. Urea-1-carboxylate amidohydrolase (rxn00002_c), EC 3.5.1.54
   Allophanate + H2O + 3 H+ -> 2 CO2 + 2 NH3  (cytosol)
   Genes: ndp:E2C04_14660

4. Agmatinase (rxn33452_c), EC 3.5.3.11
   Agmatine + H2O -> Urea + Putrescine  (cytosol)
   Genes: dav:DESACE_05725

5. Acetyl-Coa:Putrescine N-Acetyltransferase (rxn00855_c), EC 2.3.1.57
   Acetyl-CoA + Putrescine -> N-Acetylputrescine + CoA + H+  (cytosol)
   Genes: kol:Kole_0850 or pseo:OM33_17235 or apv:Apar_1167

6. 4-Guanidinobutanamide amidohydrolase (rxn38142_c), EC 3.5.1.4
   4-Guanidinobutanamide + H2O -> 4-Guanidinobutanoate + NH3  (cytosol)
   Genes: vei:Veis_0353 or lagg:B0E33_10030 or fbt:D770_25305

7. L-Ornithine Ammonia-Lyase (Cyclizing; L-Proline-Forming) (rxn00471_c), EC 4.3.1.12
   Ornithine -> L-Proline + NH3  (cytosol)
   Genes: car:cauri_1343

8. 1-pyrroline-5-carboxylate reductase (rxn38909_c), EC 1.5.1.2
   NADP + L-Proline <-> 1-Pyrroline-5-carboxylate + NADPH + 2 H+  (cytosol)
   Genes: fpla:A4U99_07255

9. 1-pyrroline-5-carboxylate reductase (rxn38910_c), EC 1.5.1.2
   NAD + L-Proline <-> NADH + 2 H+ + 1-Pyrroline-5-carboxylate  (cytosol)
   Genes: fpla:A4U99_07255

10. HPROa (rxn30397_c), EC 1.5.1.2
   trans-4-Hydroxy-L-proline + NAD <-> 3-Hydroxy-L-1-pyrroline-5-carboxylate + NADH + 2 H+  (cytosol)
   Genes: fpla:A4U99_07255

11. L-hydroxyproline dehydrogenase (NADP) (rxn30398_c), EC 1.5.1.2
   NADP + trans-4-Hydroxy-L-proline <-> NADPH + 2 H+ + 3-Hydroxy-L-1-pyrroline-5-carboxylate  (cytosol)
   Genes: fpla:A4U99_07255

12. ATP-L-glutamate 5-phosphotransferase (rxn38123_c), EC 2.7.2.11
   ATP + L-Glutamate <-> L-Glutamyl 5-phosphate + ADP  (cytosol)
   Genes: spei:EHW89_03655

13. Carbamoyl-phosphate:L-ornithine carbamoyltransferase (rxn28051_c), EC 2.1.3.3
   Ornithine + Carbamoylphosphate -> Phosphate + H+ + Citrulline  (cytosol)
   Genes: sanc:SANR_0573

14. Creatinine amidohydrolase (rxn01374_c), EC 3.5.2.10
   Creatinine + H2O <-> Creatine  (cytosol)
   Genes: crs:FQB35_12790

Genes: sib:SIR_1137, amq:AMETH_0933, siu:SII_0139, ndp:E2C04_14660, dav:DESACE_05725, vei:Veis_0353, lagg:B0E33_10030, fbt:D770_25305, car:cauri_1343, fpla:A4U99_07255, spei:EHW89_03655, sanc:SANR_0573, kol:Kole_0850, pseo:OM33_17235, apv:Apar_1167, crs:FQB35_12790